One subsystem of AGORA2 Klebsiella pneumoniae 361 1301, a genome-scale metabolic model of Klebsiella pneumoniae 361 1301, version 2.01: 8 reactions and 20 genes.
Reactions are grouped by the subsystem they have in other AGORA2 strains.

reaction | equation | compartment | EC | gene rule | PMID
N-acetylglutamate synthase | Acetyl-CoA + L-glutamate => N-acetyl-L-glutamate(2-) + Coenzyme A + proton | cytoplasm | 2.3.1.1 | J050_RS10835 | -
Acetylornithine deacetylase, reversible | N(2)-acetyl-L-ornithine + Water <=> Acetate + Ornithine | cytoplasm | 3.5.1.14, 3.5.1.16 | J050_RS13365 or J050_RS16130 or WP_002883011.1 or WP_002913766.1 or J050_RS08560 or WP_002904596.1 | -
Glycine Amidinotransferase, Cytosolic | L-arginine + Glycine <=> guanidinoacetic acid + Ornithine | cytoplasm | 2.1.4.1 | J050_RS13345 or J050_RS12045 or WP_002887897.1 or J050_RS07250 or WP_002913732.1 | -
ornithine carbamoyltransferase | Carbamoyl phosphate + Ornithine <=> L-citrulline + proton + hydrogenphosphate | cytoplasm | 2.1.3.3 | J050_RS25310 | -
Ornithine Decarboxylase | proton + Ornithine => Carbon dioxide + Putrescine | cytoplasm | 4.1.1.17 | J050_RS23610 or WP_004151766.1 or WP_002915990.1 or J050_RS10700 | -
Spermidine Synthase | S-Adenosylmethioninamine + Putrescine => 5-Methylthioadenosine + proton + Spermidine | cytoplasm | 2.5.1.16 | J050_RS01615 | -
N-acetyl-g-glutamyl-phosphate reductase | 2-acetamido-5-oxopentanoate + Nicotinamide adenine dinucleotide phosphate + hydrogenphosphate <=> N-acetyl-L-gamma-glutamyl phosphate(3-) + proton + Nicotinamide adenine dinucleotide phosphate - reduced | cytoplasm | 1.2.1.38 | J050_RS13370 or WP_002883013.1 | -
L-Glutamate 5-Semialdehyde Dehydratase (Spontaneous) | L-Glutamate 5-semialdehyde => 1-Pyrroline-5-carboxylate + Water + proton | cytoplasm | - | - | -

Subsystem: Urea cycle